Apoptosis - Pteropus vampyrus (Indian flying fox)
KEGG pathway pgig04210
Organism: Pteropus vampyrus (Indian flying fox) (Eukaryotes > Animals > Mammals > Chiroptera)
Genes are placed on KEGG's reference pathway by orthology. The organism may not use every step.
Class: Cellular Processes > Cell growth and death

Apoptosis is a genetically programmed process for the elimination of damaged or redundant cells by activation of caspases (aspartate-specific cysteine proteases). The onset of apoptosis is controlled by numerous interrelating processes. The 'extrinsic' pathway involves stimulation of members of the tumor necrosis factor (TNF) receptor subfamily, such as TNFRI, CD95/Fas or TRAILR (death receptors), located at the cell surface, by their specific ligands, such as TNF-alpha, FasL or TRAIL, respectively. The 'intrinsic' pathway is activated mainly by non-receptor stimuli, such as DNA damage, ER stress, metabolic stress, UV radiation or growth-factor deprivation. The central event in the 'intrinsic' pathway is the mitochondrial outer membrane permeabilization (MOMP), which leads to the release of cytochrome c. These two pathways converge at the level of effector caspases, such as caspase-3 and caspase-7. The third major pathway is initiated by the constituents of cytotoxic granules (e.g. Perforin and Granzyme B) that are released by CTLs (cytotoxic T-cells) and NK (natural killer) cells. Granzyme B, similarly to the caspases, cleaves its substrates after aspartic acid residues, suggesting that this protease has the ability to activate members of the caspase family directly. It is the balance between the pro-apoptotic and anti-apoptotic signals that eventually determines whether cells will undergo apoptosis, survive or proliferate. TNF family of ligands activates anti-apoptotic or cell-survival signals as well as apoptotic signals. NGF and Interleukin-3 promotes the survival, proliferation and differentiation of neurons or hematopoietic cells, respectively. Withdrawal of these growth factors leads to cell death, as described above.

[Interactions and regulation (reference wiring, genes placed by orthology)]
  TNFSF10 activates 120606644 [TNFRSF10A_B]/120606646 [TNFRSF10A_B].
  120606644 [TNFRSF10A_B]/120606646 [TNFRSF10A_B] activates FADD.
  FADD activates CASP8 and CASP10.
  CASP10 activates BID.
  CASP8 activates CASP6, CASP3, CASP7 and BID.
  CASP6 inhibits LMNA/LMNB2/LMNB1 and ACTG1/ACTB.
  CASP7 inhibits PARP1 group (PARP1, PARP2, PARP3, PARP4) and ACTG1/ACTB.
  CASP3 inhibits SPTAN1, PARP1 group, DFFA and ACTG1/ACTB.
  FASLG activates FAS.
  FAS activates FADD and DAXX.
  DAXX activates MAP3K5.
  MAP3K5 activates MAPK10/MAPK8/MAPK9 by phosphorylation.
  MAPK10/MAPK8/MAPK9 inhibits BCL2L1 and BCL2 by phosphorylation.
  MAPK10/MAPK8/MAPK9 activates BID.
  MAPK10/MAPK8/MAPK9 activates BAD, JUN and FOS by phosphorylation.
  BAD inhibits BCL2.
  BCL2 inhibits BAX and BAK1.
  BCL2L1 inhibits BAX and BAK1.
  FOS induces expression of TP53, FAS, FASLG, BCL2L11 and HRK.
  JUN induces expression of TP53, FAS, FASLG, BCL2L11 and HRK.
  CFLAR inhibits CASP8 and CASP10.
  The complex of TRAF2 + ERN1 activates MAP3K5.
  EIF2AK3 phosphorylates EIF2S1.
  EIF2S1 activates ATF4.
  ATF4 induces expression of DDIT3.
  DDIT3 indirectly inhibits BCL2L1 and BCL2.
  Calcium cation activates CAPN1/CAPN2.
  CAPN1/CAPN2 activates 120599677 [CASP12].
  120599677 [CASP12] activates CASP3 and CASP7.
  NOL3 represses expression of CASP8.
  120608540 [GZMB]/120608541 [GZMB] inhibits TUBA8 group (TUBA8, TUBA1C, 120587682 [TUBA], 120587683 [TUBA], 120606832 [TUBA], 120618200 [TUBA], 120618203 [TUBA]), MCL1, LMNA/LMNB2/LMNB1, PARP1 group and DFFA.
  120608540 [GZMB]/120608541 [GZMB] activates CASP3, CASP7, CASP8 and BID.
  TNF activates TNFRSF1A.
  TNFRSF1A activates the complex of FADD + TRADD and the complex of TRAF2 + RIPK1 + TRADD.
  The complex of FADD + TRADD activates CASP8 and CASP10.
  TRAF2 activates 120605759 [DAB2IP] and MAP3K14.
  120605759 [DAB2IP] activates MAP3K5.
  MAP3K14 activates CHUK/IKBKB/IKBKG by phosphorylation.
  CHUK/IKBKB/IKBKG phosphorylates NFKBIA.
  NFKBIA dissociates from NFKB1/RELA.
  NFKB1/RELA induces expression of PTPN13, CFLAR, BIRC3 group (BIRC3, BIRC2, BIRC5, 120612220 [XIAP]), GADD45A/GADD45B/GADD45G, TRAF1/TRAF2 and BCL2L1.
  The complex of CASP2 + PIDD1 activates BID.
  CTSB group (CTSB, CTSC, CTSD, CTSF, CTSH, CTSK, CTSL, CTSO, CTSS, CTSW, CTSZ, 120591553 [CTSL], 120616912 [CTSL], 120617128 [CTSL]) inhibits BCL2L1, BCL2 and BIRC3 group.
  CTSB group activates BID.
  BIRC3 group inhibits CASP9, CASP3 and CASP7.
  CASP9 inhibits PARP1 group.
  CASP9 activates CASP6, CASP3 and CASP7.
  MCL1 inhibits BCL2L11.
  BCL2L11 inhibits BCL2L1 and BCL2.
  BCL2L11 activates BAX.
  DIABLO inhibits BIRC3 group.
  SEPTIN4 inhibits BIRC3 group.
  HTRA2 inhibits BIRC3 group.
  ATM activates TP53 by phosphorylation.
  TP53 induces expression of BAK1, BAX, PIDD1, BID, APAF1, FAS, 120606644 [TNFRSF10A_B]/120606646 [TNFRSF10A_B], BBC3 and PMAIP1.
  PMAIP1 inhibits BCL2 and BCL2L1.
  BBC3 inhibits BCL2 and BCL2L1.
  120597089 [CYC]/120602359 [CYC] activates CASP9.
  120597089 [CYC]/120602359 [CYC] binds APAF1.
  APAF1 activates CASP9.
  NGF activates NTRK1.
  NTRK1 indirectly activates PIK3CB group (PIK3CB, PIK3CD, PIK3CA, PIK3R2, PIK3R1, 120620206 [PIK3R1_2_3]) and HRAS/KRAS/NRAS.
  HRAS/KRAS/NRAS activates RAF1.
  RAF1 activates MAP2K1/MAP2K2 by phosphorylation.
  MAP2K1/MAP2K2 activates MAPK1/MAPK3 by phosphorylation.
  MAPK1/MAPK3 indirectly induces expression of BCL2.
  PIK3CB group activates Phosphatidylinositol-3,4,5-trisphosphate.
  Phosphatidylinositol-3,4,5-trisphosphate activates PDPK1.
  PDPK1 activates AKT2/AKT1/AKT3 by phosphorylation.
  AKT2/AKT1/AKT3 inhibits BAD by phosphorylation.
  AKT2/AKT1/AKT3 activates CHUK/IKBKB/IKBKG by phosphorylation.
  120616659 [IL3] activates IL3RA/CSF2RB.
  IL3RA/CSF2RB activates HRAS/KRAS/NRAS.
  IL3RA/CSF2RB indirectly activates PIK3CB group.

[Genes]
  PIK3CB (120582132): phosphatidylinositol 4,5-bisphosphate 3-kinase catalytic subunit beta isoform isoform X1 [K00922; EC 2.7.1.153]
  PARP3 (120582416): protein mono-ADP-ribosyltransferase PARP3 [K10798; EC 2.4.2.-]
  ITPR1 (120582429): inositol 1,4,5-trisphosphate receptor type 1 isoform X1 [K04958]
  GADD45A (120583203): growth arrest and DNA damage-inducible protein GADD45 alpha [K04402]
  LMNB2 (120583736): lamin-B2 isoform X1 [K07611]
  GADD45B (120583737): growth arrest and DNA damage-inducible protein GADD45 beta [K04402]
  BCL2 (120584396): apoptosis regulator Bcl-2 [K02161]
  PMAIP1 (120584607): phorbol-12-myristate-13-acetate-induced protein 1 [K10131]
  CTSD (120584626): cathepsin D [K01379; EC 3.4.23.5]
  HRAS (120584662): GTPase HRas isoform X1 [K02833]
  PIDD1 (120584670): p53-induced death domain-containing protein 1 isoform X1 [K10130]
  FADD (120584707): FAS-associated death domain protein [K02373]
  CTSF (120584795): cathepsin F [K01373; EC 3.4.22.41]
  CTSW (120584826): cathepsin W [K08569; EC 3.4.22.-]
  RELA (120584840): transcription factor p65 [K04735]
  CAPN1 (120584867): calpain-1 catalytic subunit [K01367; EC 3.4.22.52]
  NRAS (120585069): GTPase NRas isoform X1 [K07828]
  NGF (120585075): beta-nerve growth factor isoform X1 [K02582]
  MCL1 (120585206): induced myeloid leukemia cell differentiation protein Mcl-1 [K02539]
  CTSS (120585211): cathepsin S isoform X1 [K01368; EC 3.4.22.27]
  CTSK (120585212): cathepsin K [K01371; EC 3.4.22.38]
  CASP9 (120585783): caspase-9 [K04399; EC 3.4.22.62]
  DFFA (120585834): DNA fragmentation factor subunit alpha [K02310]
  PIK3CD (120585845): LOW QUALITY PROTEIN: phosphatidylinositol 4,5-bisphosphate 3-kinase catalytic subunit delta isoform [K00922; EC 2.7.1.153]
  DFFB (120585888): DNA fragmentation factor subunit beta [K02311; EC 3.-.-.-]
  CFLAR (120587523): CASP8 and FADD-like apoptosis regulator isoform X1 [K04724]
  CASP10 (120587527): caspase-10 isoform X1 [K04400; EC 3.4.22.63]
  CASP8 (120587528): caspase-8 [K04398; EC 3.4.22.61]
  120587682: tubulin alpha-1B chain-like [K07374]
  120587683: tubulin alpha-4A chain [K07374]
  PTPN13 (120588346): tyrosine-protein phosphatase non-receptor type 13 isoform X1 [K02374]
  MAPK10 (120588349): mitogen-activated protein kinase 10 isoform X1 [K04440; EC 2.7.11.24]
  MAP3K14 (120589252): mitogen-activated protein kinase kinase kinase 14 [K04466; EC 2.7.11.25]
  IL3RA (120589517): interleukin-3 receptor subunit alpha [K04737]
  TP53 (120589680): cellular tumor antigen p53 isoform X1 [K04451]
  CTSC (120590510): dipeptidyl peptidase 1 isoform X1 [K01275; EC 3.4.14.1]
  LMNB1 (120590907): lamin-B1 [K07611]
  CASP6 (120591218): caspase-6 isoform X1 [K04396; EC 3.4.22.59]
  NFKB1 (120591230): nuclear factor NF-kappa-B p105 subunit isoform X1 [K02580]
  120591553: procathepsin L [K01365; EC 3.4.22.15]
  LMNA (120592265): lamin isoform X1 [K12641]
  GADD45G (120594128): growth arrest and DNA damage-inducible protein GADD45 gamma [K04402]
  HTRA2 (120594570): serine protease HTRA2, mitochondrial [K08669; EC 3.4.21.108]
  EIF2AK3 (120594611): eukaryotic translation initiation factor 2-alpha kinase 3 isoform X1 [K08860; EC 2.7.11.1]
  IKBKB (120595665): inhibitor of nuclear factor kappa-B kinase subunit beta isoform X1 [K07209; EC 2.7.11.10]
  AKT2 (120595669): RAC-beta serine/threonine-protein kinase isoform X1 [K04456; EC 2.7.11.1]
  PIK3CA (120596984): LOW QUALITY PROTEIN: phosphatidylinositol 4,5-bisphosphate 3-kinase catalytic subunit alpha isoform [K00922; EC 2.7.1.153]
  120597089: cytochrome c [K08738]
  ITPR3 (120597599): LOW QUALITY PROTEIN: inositol 1,4,5-trisphosphate receptor type 3 [K04960]
  DAXX (120597636): death domain-associated protein 6 [K02308]
  BAK1 (120597665): bcl-2 homologous antagonist/killer [K14021]
  CTSH (120599346): pro-cathepsin H [K01366; EC 3.4.22.16]
  120599677: caspase 12 [K04741; EC 3.4.22.-]
  TRAF2 (120599784): TNF receptor-associated factor 2 isoform X1 [K03173; EC 2.3.2.27]
  ACTG1 (120599974): actin, cytoplasmic 2 [K05692]
  ERN1 (120600114): serine/threonine-protein kinase/endoribonuclease IRE1 isoform X1 [K08852; EC 2.7.11.1, 3.1.26.-]
  BIRC5 (120600298): baculoviral IAP repeat-containing protein 5 [K08731]
  BAD (120600645): bcl2-associated agonist of cell death [K02158]
  CASP2 (120600953): caspase-2 isoform X1 [K02186; EC 3.4.22.55]
  SPTAN1 (120601732): spectrin alpha chain, non-erythrocytic 1 isoform X1 [K06114]
  ENDOG (120601764): endonuclease G, mitochondrial [K01173]
  120602359: cytochrome c [K08738]
  ATF4 (120602997): cyclic AMP-dependent transcription factor ATF-4 [K04374]
  BCL2L1 (120603516): bcl-2-like protein 1 isoform X1 [K04570]
  CTSZ (120603887): cathepsin Z [K08568; EC 3.4.18.1]
  AIFM1 (120604314): apoptosis-inducing factor 1, mitochondrial isoform X1 [K04727; EC 1.-.-.-]
  TNFSF10 (120604392): tumor necrosis factor ligand superfamily member 10 [K04721]
  MAP2K1 (120604492): dual specificity mitogen-activated protein kinase kinase 1 isoform X1 [K04368; EC 2.7.12.2]
  DDIT3 (120604962): DNA damage-inducible transcript 3 protein isoform X1 [K04452]
  120605759: disabled homolog 2-interacting protein [K19901]
  TRAF1 (120605773): TNF receptor-associated factor 1 [K03172]
  IKBKG (120605919): NF-kappa-B essential modulator isoform X1 [K07210]
  NTRK1 (120606120): high affinity nerve growth factor receptor isoform X1 [K03176; EC 2.7.10.1]
  PIK3R2 (120606549): phosphatidylinositol 3-kinase regulatory subunit beta [K02649]
  120606644: tumor necrosis factor receptor superfamily member 10A/B [K04722]
  120606646: tumor necrosis factor receptor superfamily member 10A/B [K04722]
  HRK (120606756): activator of apoptosis harakiri [K02512]
  120606832: LOW QUALITY PROTEIN: tubulin alpha-3 chain-like [K07374]
  MAPK1 (120606851): mitogen-activated protein kinase 1 isoform X1 [K04371; EC 2.7.11.24]
  BAX (120606950): apoptosis regulator BAX isoform X1 [K02159]
  BID (120607361): BH3-interacting domain death agonist isoform X1 [K04726]
  TUBA8 (120607368): tubulin alpha-8 chain [K07374]
  RIPK1 (120607712): receptor-interacting serine/threonine-protein kinase 1 [K02861; EC 2.7.11.1]
  PARP2 (120608052): poly [ADP-ribose] polymerase 2 [K10798, K28005; EC 2.4.2.-, 2.4.2.30]
  PIK3R1 (120608247): phosphatidylinositol 3-kinase regulatory subunit alpha isoform X1 [K02649]
  120608540: granzyme B [K01353; EC 3.4.21.79]
  120608541: granzyme B [K01353; EC 3.4.21.79]
  CASP7 (120609077): caspase-7 isoform X1 [K04397; EC 3.4.22.60]
  CHUK (120609204): inhibitor of nuclear factor kappa-B kinase subunit alpha isoform X1 [K04467; EC 2.7.11.10]
  FAS (120609345): tumor necrosis factor receptor superfamily member 6 isoform X1 [K04390]
  PRF1 (120609494): LOW QUALITY PROTEIN: perforin-1 [K07818]
  MAPK8 (120609636): mitogen-activated protein kinase 8 isoform X1 [K04440; EC 2.7.11.24]
  BCL2L11 (120610288): bcl-2-like protein 11 isoform X1 [K16341]
  PARP4 (120610660): protein mono-ADP-ribosyltransferase PARP4 [K10798; EC 2.4.2.-]
  APAF1 (120611595): apoptotic protease-activating factor 1 [K02084]
  TNFRSF1A (120611633): tumor necrosis factor receptor superfamily member 1A [K03158]
  120612220: E3 ubiquitin-protein ligase XIAP [K04725; EC 2.3.2.27]
  EIF2S1 (120612759): eukaryotic translation initiation factor 2 subunit 1 [K03237]
  CTSL (120612928): LOW QUALITY PROTEIN: procathepsin L [K01365; EC 3.4.22.15]
  CTSB (120613356): cathepsin B isoform X1 [K01363; EC 3.4.22.1]
  CTSO (120613438): cathepsin O [K01374; EC 3.4.22.42]
  AKT1 (120613959): RAC-alpha serine/threonine-protein kinase isoform X1 [K04456; EC 2.7.11.1]
  CSF2RB (120614857): cytokine receptor common subunit beta isoform X1 [K04738]
  MAP2K2 (120615382): dual specificity mitogen-activated protein kinase kinase 2 isoform X1 [K04369; EC 2.7.12.2]
  ACTB (120615525): actin, cytoplasmic 1 [K05692]
  MAP3K5 (120615779): mitogen-activated protein kinase kinase kinase 5 [K04426; EC 2.7.11.25]
  DIABLO (120616055): diablo homolog, mitochondrial [K10522]
  MAPK9 (120616614): mitogen-activated protein kinase 9 isoform X1 [K04440; EC 2.7.11.24]
  120616659: interleukin-3-like [K04736]
  120616912: procathepsin L-like [K01365; EC 3.4.22.15]
  120617128: LOW QUALITY PROTEIN: procathepsin L-like [K01365; EC 3.4.22.15]
  FASLG (120617668): tumor necrosis factor ligand superfamily member 6 [K04389]
  BBC3 (120617900): LOW QUALITY PROTEIN: bcl-2-binding component 3 [K10132]
  BIRC3 (120618083): baculoviral IAP repeat-containing protein 3 [K16060]
  BIRC2 (120618084): baculoviral IAP repeat-containing protein 2 [K16060]
  120618200: tubulin alpha-1A chain [K07374]
  TUBA1C (120618201): tubulin alpha-1C chain [K07374]
  120618203: tubulin alpha-1A chain-like [K07374]
  ITPR2 (120618337): inositol 1,4,5-trisphosphate receptor type 2 [K04959]
  KRAS (120618351): GTPase KRas isoform X1 [K07827]
  CASP3 (120618435): caspase-3 isoform X1 [K02187; EC 3.4.22.56]
  TNF (120618944): tumor necrosis factor [K03156]
  ATM (120619030): serine-protein kinase ATM isoform X1 [K04728; EC 2.7.11.1]
  AKT3 (120619079): RAC-gamma serine/threonine-protein kinase isoform X1 [K04456; EC 2.7.11.1]
  PARP1 (120619115): poly [ADP-ribose] polymerase 1 [K24070; EC 2.4.2.30]
  CAPN2 (120619310): calpain-2 catalytic subunit [K03853; EC 3.4.22.53]
  FOS (120619517): proto-oncogene c-Fos [K04379]
  MAPK3 (120620121): LOW QUALITY PROTEIN: mitogen-activated protein kinase 3 [K04371; EC 2.7.11.24]
  120620206: phosphoinositide-3-kinase regulatory subunit alpha/beta/delta [K02649]
  PDPK1 (120620273): 3-phosphoinositide-dependent protein kinase 1 isoform X1 [K06276; EC 2.7.11.1]
  NFKBIA (120620765): NF-kappa-B inhibitor alpha [K04734]
  SEPTIN4 (120620813): septin-4 isoform X1 [K16943]
  RAF1 (120621476): RAF proto-oncogene serine/threonine-protein kinase isoform X1 [K04366; EC 2.7.11.1]
  JUN (120621837): transcription factor AP-1 [K04448]
  TRADD (120623059): tumor necrosis factor receptor type 1-associated DEATH domain protein [K03171]
  NOL3 (120623060): nucleolar protein 3 [K28177]

[Compounds on the reference map, across all species]
Hydrogen peroxide; Calcium cation; Sphingosine; Phosphatidylinositol-3,4,5-trisphosphate

[Related pathways]
  MAPK signaling pathway; Calcium signaling pathway; NF-kappa B signaling pathway; p53 signaling pathway; Protein processing in endoplasmic reticulum; PI3K-Akt signaling pathway; Natural killer cell mediated cytotoxicity; TNF signaling pathway
